# Degradation of aromatic compounds - Corynebacterium canis
KEGG pathway ccaw01220
Organism: Corynebacterium canis (Prokaryotes > Bacteria > Actinomycetota > Corynebacterium)
Derived from the reference map by orthology, which does not show that the pathway is active here.
Class: Pathway map

Microorganisms are known to be capable of degrading diverse chemical substances including man-made chemicals in the environment that are mostly aromatic compounds. This diagram illustrates combination patterns of reaction modules for biodegradation of aromatic compounds, consisting of three main types of ring dihydroxylation modules, followed by meta- or ortho-cleavage modules, together with an optional preprocessing module for converting methyl group to carboxyl group on the aromatic ring.

Trans-cinnamate degradation, trans-cinnamate => acetyl-CoA (module M00545, partly present)
Step 1: trans-Cinnamate => cis-3-(3-Carboxyethenyl)-3,5-cyclohexadiene-1,2-diol. trans-Cinnamate + Oxygen + NADH + H+ <=> cis-3-(3-Carboxyethenyl)-3,5-cyclohexadiene-1,2-diol + NAD+ (R06783, EC 1.14.12.19). Catalysed by 3-phenylpropionate/trans-cinnamate dioxygenase ferredoxin reductase component: bedA (CCANI_11885); 3-phenylpropionate/trans-cinnamate dioxygenase subunit alpha: hcaE1 (CCANI_11855), hcaE2 (CCANI_11895); 3-phenylpropionate/trans-cinnamate dioxygenase ferredoxin component: hcaC (CCANI_11890).
Step 2: cis-3-(3-Carboxyethenyl)-3,5-cyclohexadiene-1,2-diol => trans-2,3-Dihydroxycinnamate. cis-3-(3-Carboxyethenyl)-3,5-cyclohexadiene-1,2-diol + NAD+ <=> trans-2,3-Dihydroxycinnamate + NADH + H+ (R06785, EC 1.3.1.87). Catalysed by 2,3-dihydroxy-2,3-dihydrophenylpropionate dehydrogenase: bphB (CCANI_11875).
Step 3: From the substrate of step 1: trans-Cinnamate => trans-3-Hydroxycinnamate. Reaction R06781. No gene is listed for this step.
Step 4: trans-3-Hydroxycinnamate => trans-2,3-Dihydroxycinnamate. Reaction R06787. No gene is listed for this step.
Step 5: trans-2,3-Dihydroxycinnamate => 2-Hydroxy-6-ketononatrienedioate. trans-2,3-Dihydroxycinnamate + Oxygen <=> 2-Hydroxy-6-ketononatrienedioate (R06788, EC 1.13.11.16). Catalysed by 2,3-dihydroxyphenylpropionate 1,2-dioxygenase: mhpB (CCANI_11925).
Step 6: 2-Hydroxy-6-ketononatrienedioate => 2-Hydroxy-2,4-pentadienoate. 2-Hydroxy-6-ketononatrienedioate + H2O <=> 2-Hydroxy-2,4-pentadienoate + Fumarate (R06789, EC 3.7.1.14). Catalysed by 2-hydroxy-6-oxonona-2,4-dienedioate hydrolase: hsaD (CCANI_11930).
Step 7: 2-Hydroxy-2,4-pentadienoate => 4-Hydroxy-2-oxopentanoate. 2-Hydroxy-2,4-pentadienoate + H2O <=> 4-Hydroxy-2-oxopentanoate (R02601, EC 4.2.1.80). Catalysed by 2-keto-4-pentenoate hydratase: mhpD (CCANI_11920).
Step 8: 4-Hydroxy-2-oxopentanoate => Acetaldehyde. Acetaldehyde + Pyruvate <=> 4-Hydroxy-2-oxopentanoate (R00750, EC 4.1.3.39). Catalysed by 4-hydroxy 2-oxovalerate aldolase: CCANI_11910.
Step 9: Acetaldehyde => Acetyl-CoA. Acetaldehyde + CoA + NAD+ <=> Acetyl-CoA + NADH + H+ (R00228, EC 1.2.1.10). Catalysed by acetaldehyde dehydrogenase: mhpF (CCANI_11915).

Further reactions
* Succinate + 2-Hydroxy-2,4-pentadienoate => 2-Hydroxy-6-oxonona-2,4-diene-1,9-dioate. 2-Hydroxy-2,4-pentadienoate + Succinate <=> 2-Hydroxy-6-oxonona-2,4-diene-1,9-dioate + H2O (R02603, EC 3.7.1.14). Catalysed by 2-hydroxy-6-oxonona-2,4-dienedioate hydrolase: hsaD.
* 2-Carboxy-2,5-dihydro-5-oxofuran-2-acetate => 2-Oxo-2,3-dihydrofuran-5-acetate. 2-Carboxy-2,5-dihydro-5-oxofuran-2-acetate <=> 2-Oxo-2,3-dihydrofuran-5-acetate + CO2 (R03470, EC 4.1.1.44). Catalysed by 4-carboxymuconolactone decarboxylase: CCANI_08890.
* 3-(2,3-Dihydroxyphenyl)propanoate => 2-Hydroxy-6-oxonona-2,4-diene-1,9-dioate. 3-(2,3-Dihydroxyphenyl)propanoate + Oxygen <=> 2-Hydroxy-6-oxonona-2,4-diene-1,9-dioate (R04376, EC 1.13.11.16). Catalysed by 2,3-dihydroxyphenylpropionate 1,2-dioxygenase: mhpB.
* Phenylpropanoate => cis-3-(Carboxy-ethyl)-3,5-cyclo-hexadiene-1,2-diol. Phenylpropanoate + Oxygen + NADH + H+ <=> cis-3-(Carboxy-ethyl)-3,5-cyclo-hexadiene-1,2-diol + NAD+ (R06782, EC 1.14.12.19). Catalysed by 3-phenylpropionate/trans-cinnamate dioxygenase ferredoxin reductase component: bedA; 3-phenylpropionate/trans-cinnamate dioxygenase subunit alpha: hcaE1, hcaE2; 3-phenylpropionate/trans-cinnamate dioxygenase ferredoxin component: hcaC.
* cis-3-(Carboxy-ethyl)-3,5-cyclo-hexadiene-1,2-diol => 3-(2,3-Dihydroxyphenyl)propanoate. cis-3-(Carboxy-ethyl)-3,5-cyclo-hexadiene-1,2-diol + NAD+ <=> 3-(2,3-Dihydroxyphenyl)propanoate + NADH + H+ (R06784, EC 1.3.1.87). Catalysed by 2,3-dihydroxy-2,3-dihydrophenylpropionate dehydrogenase: bphB.
* 1-Hydroxymethylnaphthalene => 1-Naphthaldehyde. 1-Hydroxymethylnaphthalene + NAD+ <=> 1-Naphthaldehyde + NADH + H+ (R06917, EC 1.1.1.1). Catalysed by alcohol dehydrogenase, propanol-preferring: adh2 (CCANI_12715).
* (2-Naphthyl)methanol => 2-Naphthaldehyde. (2-Naphthyl)methanol + NAD+ <=> 2-Naphthaldehyde + NADH + H+ (R06927, EC 1.1.1.1). Catalysed by alcohol dehydrogenase, propanol-preferring: adh2.
